# Cardiolipin Biosynthesis CL(a-13:0/18:2(9Z,11Z)/i-18:0/a-17:0) (SMP0043540, PW044444)

Organism: Homo sapiens
Category: Disease

## Summary
Cardiolipin (CL) is an important component of the inner mitochondrial membrane where it constitutes about 20% of the total lipid composition. It is essential for the optimal function of numerous enzymes that are involved in mitochondrial energy metabolism. (Wikipedia) Cardiolipin biosynthesis occurs mainly in the mitochondria, but there also exists an alternative synthesis route for CDP-diacylglycerol that takes place in the endoplasmic reticulum. This second route may supplement this pathway. All membrane-localized enzymes are coloured dark green in the image. First, dihydroxyacetone phosphate (or glycerone phosphate) from glycolysis is used by the cytosolic enzyme glycerol-3-phosphate dehydrogenase [NAD(+)] to synthesize sn-glycerol 3-phosphate. Second, the mitochondrial outer membrane enzyme glycerol-3-phosphate acyltransferase esterifies an acyl-group to the sn-1 position of sn-glycerol 3-phosphate to form 1-acyl-sn-glycerol 3-phosphate (lysophosphatidic acid or LPA). Third, the enzyme 1-acyl-sn-glycerol-3-phosphate acyltransferase converts LPA into phosphatidic acid (PA or 1,2-diacyl-sn-glycerol 3-phosphate) by esterifying an acyl-group to the sn-2 position of the glycerol backbone. PA is then transferred to the inner mitochondrial membrane to continue cardiolipin synthesis. Fourth, magnesium-dependent phosphatidate cytidylyltransferase catalyzes the conversion of PA into CDP-diacylglycerol. Fifth, CDP-diacylglycerol--glycerol-3-phosphate 3-phosphatidyltransferase synthesizes phosphatidylglycerophosphate (PGP). Sixth, phosphatidylglycerophosphatase and protein-tyrosine phosphatase dephosphorylates PGP to form phosphatidylglycerol (PG). Last, cardiolipin synthase catalyzes the synthesis of cardiolipin by transferring a phosphatidyl group from a second CDP-diacylglycerol to PG. It requires a divalent metal cation cofactor. Newly synthesized cardiolipins undergo remodeling, a process carried out by the enzyme tafazzin. A mutated tafazzin gene disrupts this post-synthetic remodeling and causes Barth syndrome (BTHS), an X-linked human disease (PMID: 16973164). BTHS patients seem to lack acyl specificity and consequently, many potential cardiolipin species can exist (PMID: 16226238).

## Reactions
1. NADH + Dihydroxyacetone phosphate + Hydrogen Ion => NAD + Glycerol 3-phosphate; catalysed by Glycerol-3-phosphate dehydrogenase [NAD(+)], cytoplasmic (GPD1)
2. Anteisotridecanoyl-CoA + Glycerol 3-phosphate => Coenzyme A + LPA(a-13:0/0:0); catalysed by Glycerol-3-phosphate acyltransferase 1, mitochondrial (GPAM)
3. LPA(a-13:0/0:0) + (9Z,11Z)-Octadecadienoyl-CoA => Coenzyme A + PA(a-13:0/18:2(9Z,11Z)); catalysed by 1-acyl-sn-glycerol-3-phosphate acyltransferase epsilon (AGPAT5)
4. Cytidine triphosphate + PA(a-13:0/18:2(9Z,11Z)) => CDP-DG(a-13:0/18:2(9Z,11Z)) + Pyrophosphate; catalysed by Phosphatidate cytidylyltransferase 2 (CDS2); EC 2.7.7.41
5. CDP-DG(a-13:0/18:2(9Z,11Z)) + Glycerol 3-phosphate => Cytidine monophosphate + PGP(a-13:0/18:2(9Z,11Z)); catalysed by CDP-diacylglycerol--glycerol-3-phosphate 3-phosphatidyltransferase, mitochondrial (PGS1); EC 2.7.8.5
6. Water + PGP(a-13:0/18:2(9Z,11Z)) => PG(a-13:0/18:2(9Z,11Z)) + Phosphate; catalysed by Phosphatidylglycerophosphatase and protein-tyrosine phosphatase 1 (PTPMT1)
7. PG(a-13:0/18:2(9Z,11Z)) + CDP-DG(i-18:0/a-17:0) => Cytidine monophosphate + CL(a-13:0/18:2(9Z,11Z)/i-18:0/a-17:0); catalysed by Cardiolipin synthase (CRLS1)

## Linked pathways
Glycolysis via Dihydroxyacetone phosphate

## Proteins
Phosphatidate cytidylyltransferase 2 (CDS2, O95674); Cardiolipin synthase (CRLS1, Q9UJA2); CDP-diacylglycerol--glycerol-3-phosphate 3-phosphatidyltransferase, mitochondrial (PGS1, Q32NB8); Glycerol-3-phosphate acyltransferase 1, mitochondrial (GPAM, Q9HCL2); Glycerol-3-phosphate dehydrogenase [NAD(+)], cytoplasmic (GPD1, P21695); Phosphatidylglycerophosphatase and protein-tyrosine phosphatase 1 (PTPMT1, Q8WUK0); 1-acyl-sn-glycerol-3-phosphate acyltransferase epsilon (AGPAT5, Q9NUQ2)

## Metabolites
(9Z,11Z)-Octadecadienoyl-CoA; Anteisotridecanoyl-CoA; CDP-DG(a-13:0/18:2(9Z,11Z)); CDP-DG(i-18:0/a-17:0); CL(a-13:0/18:2(9Z,11Z)/i-18:0/a-17:0); Coenzyme A; Cytidine monophosphate; Cytidine triphosphate; Dihydroxyacetone phosphate; Glycerol 3-phosphate; Hydrogen Ion; LPA(a-13:0/0:0); NAD; NADH; PA(a-13:0/18:2(9Z,11Z)); PG(a-13:0/18:2(9Z,11Z)); PGP(a-13:0/18:2(9Z,11Z)); Phosphate; Pyrophosphate; Water

## References
PMID 16678169, PMID 21173190, PMID 22409430, PMID 18238778, PMID 16460752, PMID 24549054, PMID 7772607, PMID 14702039, PMID 17974005